One subsystem of Bl_obeum_A2162 (cumbof/muODE), a genome-scale metabolic model of an organism or community that the file does not name: 7 reactions and 3 genes.

- ATP + L-Glutamate + Dihydropteroate → H+ + ADP + Phosphate + Dihydrofolate in the cytosol. 7,8-dihydropteroate:L-glutamate ligase (ADP-forming) (EC 6.3.2.12), encoded by NZ_DS483518_1_574.
- ATP + L-Glutamate + Tetrahydrofolate → H+ + ADP + Phosphate + THF-L-glutamate in the cytosol. Tetrahydrofolate:L-glutamate gamma-ligase (ADP-forming) (EC 6.3.2.17), encoded by NZ_DS483518_1_574.
- ATP + Formate + Tetrahydrofolate → ADP + Phosphate + 10-Formyltetrahydrofolate in the cytosol. Formate:tetrahydrofolate ligase (ADP-forming) (EC 6.3.4.3), encoded by NZ_DS483518_1_577.
- ATP + L-Glutamate + 10-Formyltetrahydrofolate → H+ + ADP + Phosphate + 10-Formyl-THF-L-glutamate in the cytosol. 10-Formyltetrahydrofolate:L-glutamate ligase (ADP-forming) (EC 6.3.2.12), encoded by NZ_DS483518_1_574.
- ATP + L-Glutamate + 10-Formyl-THF-L-glutamate → H+ + ADP + Phosphate + 10-Formyl-THF-polyglutamate in the cytosol. 10-Formyltetrahydrofolyl L-glutamate:L-glutamate gamma-ligase (ADP-forming) (EC 6.3.2.17), encoded by NZ_DS483518_1_574.
- H2O + Glycine + 5-10-Methylenetetrahydrofolate ⇌ L-Serine + Tetrahydrofolate in the cytosol. 5,10-Methylenetetrahydrofolate:glycine hydroxymethyltransferase (EC 2.1.2.1), encoded by NZ_DS483518_1_540.
- L-Serine + H4MPT → H2O + Glycine + 5,10-Methylenetetrahydromethanopterin in the cytosol. 5,10-methylenetetrahydromethanopterin:glycine hydroxymethyltransferase (EC 2.1.2.1), encoded by NZ_DS483518_1_540. Closed in the default model.

Genes: NZ_DS483518_1_574, NZ_DS483518_1_577, NZ_DS483518_1_540

Subsystem: folate polyglutamylation